Galactose metabolism in Streptococcus mitis bv 2 str SK95
Subsystem of AGORA2 Streptococcus mitis bv 2 str SK95, a genome-scale metabolic model of Streptococcus mitis bv 2 str SK95, version 2.01. It holds 13 reactions and 21 genes.

1. 6-phospho-beta-galactosidase (6PGALSZ), EC 3.2.1.85
   H2O + Lactose 6-phosphate ⇌ 6-Phospho-D-galactose + D-glucose  (cytosol)

2. 6-phospho-beta-galactosidase (6PGALSZ2i), EC 3.2.1.85
   H2O + Lactose 6-phosphate ⇌ 6-Phospho-D-galactose + beta D-glucose  (cytosol)
   Genes: HMPREF9965_RS08310 or WP_000169305.1
   MetaNetX MNXR59466

3. galactose-6-phosphate isomerase (GAL6PI), EC 5.3.1.26
   6-Phospho-D-galactose ⇌ D-Tagatose 6-phosphate  (cytosol)
   Genes: HMPREF9965_RS08345 or HMPREF9965_RS08340
   MetaNetX MNXR55526

4. 3-Ketolactose galactohydrolase (KLGH)
   3-Ketolactose + H2O ⇌ 3-Keto-beta-D-galactose + beta D-glucose  (cytosol)
   Genes: HMPREF9965_RS09660 or WP_000196612.1 or HMPREF9965_RS06925 or WP_000410701.1 or HMPREF9965_RS03190

5. 2-dehydro-3-deoxy-6-phosphogalactonate aldolase (DDPGALA), EC 4.1.2.21
   2-Dehydro-3-deoxy-D-galactonate 6-phosphate ⇌ Glyceraldehyde 3-phosphate + Pyruvate  (cytosol)
   Genes: HMPREF9965_RS07930
   MetaNetX MNXR55208

6. Tagatose-bisphosphate aldolase (TGBPA), EC 4.1.2.40
   D-Tagatose 1,6-biphosphate ⇌ Dihydroxyacetone phosphate + Glyceraldehyde 3-phosphate  (cytosol)
   Genes: HMPREF9965_RS03220 or HMPREF9965_RS08330
   MetaNetX MNXR51075

7. b-galactosidase (LACZ), EC 3.2.1.23
   H2O + Lactose → D-Galactose + D-glucose  (cytosol)
   Genes: (HMPREF9965_RS09660 or WP_000196612.1 or HMPREF9965_RS06925 or WP_000410701.1 or HMPREF9965_RS03190) or (HMPREF9965_RS09660 or WP_000410701.1 or HMPREF9965_RS03190 or HMPREF9965_RS06925 or WP_000196612.1)
   MetaNetX MNXR93705

8. Galactokinase (GALK), EC 2.7.1.6
   ATP + D-Galactose → ADP + D-galactopyranose 1-phosphate + H+  (cytosol)
   Genes: HMPREF9965_RS07120 or WP_000191945.1
   MetaNetX MNXR32659

9. Galactose-1-Phosphate Uridylyltransferase (GALT), EC 2.7.7.10, 2.7.7.64
   D-galactopyranose 1-phosphate + H+ + UTP ⇌ Diphosphate + UDP-D-galactose(2-)  (cytosol)
   Genes: HMPREF9965_RS07110 or WP_000077636.1
   Rhea 14212; KEGG R00502; MetaNetX MNXR100014

10. UDPglucose 4-Epimerase (UDPG4E), EC 5.1.3.2
   UDPglucose ⇌ UDP-D-galactose(2-)  (cytosol)
   Genes: WP_001156551.1 or HMPREF9965_RS06485
   KEGG R00291; MetaNetX MNXR105057

11. UDPglucose-Hexose-1-Phosphate Uridylyltransferase (UGLT), EC 2.7.7.12
   D-galactopyranose 1-phosphate + UDPglucose ⇌ D-Glucose 1-phosphate + UDP-D-galactose(2-)  (cytosol)
   KEGG R00955; MetaNetX MNXR105090

12. UTP-Glucose-1-Phosphate Uridylyltransferase (GALU), EC 2.7.7.9
   D-Glucose 1-phosphate + H+ + UTP ⇌ Diphosphate + UDPglucose  (cytosol)
   Genes: HMPREF9965_RS03570 or WP_000811032.1
   MetaNetX MNXR69105

13. 1,4-Lactone hydroxyacylhydrolase (LHAH)
   1,4-Lactone + H2O ⇌ 4-Hydroxyacid + H+  (cytosol)
   Genes: WP_000163924.1